glycolysis IV (plant cytosol) in Oribacterium sinus F0268
Subsystem of Generated by homology with MetaCyc database (JunGeng/Microbiota-D3), a genome-scale metabolic model of Oribacterium sinus F0268. It holds 8 reactions and 9 genes.

reaction | equation | compartment | EC | gene rule | PMID
6-phosphofructokinase;6-phosphofructose kinase | ATP + beta-D-fructofuranose 6-phosphate -> ADP + beta-D-fructose 1,6-bisphosphate + H+ | system | 2.7.1.11 | WP_007156648.1 or WP_007158338.1 | -
fructose-bisphosphate aldolase;fructose-1,6-bisphosphate aldolase;D-fructose-1,6-bisphosphate D-glyceraldehyde-3-phosphate-lyase (glycerone-phosphate-forming);fructose bisphosphate aldolase;D-fructose 1,6-bisphosphate aldolase | beta-D-fructose 1,6-bisphosphate <-> glycerone phosphate + D-glyceraldehyde 3-phosphate | system | 4.1.2.13 | fba [WP_040648254.1] | -
triose phosphate isomerase;D-glyceraldehyde-3-phosphate aldose-ketose-isomerase;triosephosphate isomerase;triose-phosphate isomerase | D-glyceraldehyde 3-phosphate <-> glycerone phosphate | system | 5.3.1.1 | WP_007155863.1 or WP_040648449.1 | -
glyceraldehyde-3-phosphate dehydrogenase;NAD-dependent glyceraldehyde-3-phosphate dehydrogenase;NAD+-dependent glyceraldehyde-3-phosphate dehydrogenase;glyceraldehyde 3-phosphate dehydrogenase | D-glyceraldehyde 3-phosphate + NAD+ + phosphate <-> 3-phospho-D-glyceroyl-phosphate + NADH + H+ | system | 1.2.1.12 | gap [WP_007155861.1] | -
phosphoglycerate kinase;3-phosphoglycerate kinase | ATP + 3-phospho-D-glycerate <-> ADP + 3-phospho-D-glyceroyl-phosphate | system | 2.7.2.3 | WP_040648449.1 | -
2,3-bisphosphoglycerate-independent phosphoglycerate mutase;2,3-bisphosphoglycerate-dependent phosphoglycerate mutase;cofactor-independent phosphoglycerate mutase | 2-phospho-D-glycerate <-> 3-phospho-D-glycerate | system | 5.4.2.12 | gpmI [WP_040649516.1] | -
enolase;phosphoglycerate enolase;phosphopyruvate hydratase | 2-phospho-D-glycerate <-> phosphoenolpyruvate + H2O | system | 4.2.1.11 | eno [WP_007157719.1] | -
pyruvate kinase | ADP + phosphoenolpyruvate + H+ -> ATP + pyruvate | system | 2.7.1.40 | WP_007156479.1 | -